Propanoate metabolism in Fusobacterium necrophorum subsp. funduliforme
Subsystem of 143387.63 (emmamglass/PATHGENN), a genome-scale metabolic model of Fusobacterium necrophorum subsp. funduliforme. It holds 7 reactions and 13 genes.
The model file names no subsystems; reactions are grouped by the subsystem or pathway that their identifiers have in BiGG, VMH, KEGG or MetaCyc, so a group may be only a fragment of its pathway.
Gene identifiers with a prefix, such as fnf:BSQ88_08505, appear to be sequence matches in KEGG and can belong to other species.

1. Lactoyl-CoA hydro-lyase, EC 4.2.1.54
   Lactoyl-CoA <-> H2O + Acrylyl-CoA  (cytosol)
   Genes: fnf:BSQ88_08505 or cbn:CbC4_1682 or fnf:BSQ88_08500 or meg:DKB62_04095

2. 2-Hydroxybutyrate:NAD+ oxidoreductase, EC 1.1.1.27
   2-Hydroxybutyrate + NAD <-> 2-Oxobutyrate + NADH + H+  (cytosol)
   Genes: fnf:BSQ88_00815

3. 2-Oxobutanoate formate lyase, EC 2.3.1.-, 2.3.1.54
   CoA + 2-Oxobutyrate <-> Propionyl-CoA + Formate  (cytosol)
   Genes: fnf:BSQ88_03495

4. PTAALT-RXN, EC 2.3.1.-, 2.3.1.222, 2.3.1.8
   Phosphate + Propionyl-CoA <-> Propionyl phosphate + CoA  (cytosol)
   Genes: fnf:BSQ88_08040

5. ATP:propanoate phosphotransferase, EC 2.7.2.1, 2.7.2.15
   ATP + Propionate <-> ADP + Propionyl phosphate  (cytosol)
   Genes: fnf:BSQ88_08035

6. Lactoyl-Coa:Propanoate Coa-Transferase, EC 2.8.3.-, 2.8.3.1
   Lactoyl-CoA + Propionate <-> Propionyl-CoA + L-Lactate  (cytosol)
   Genes: cbt:CLH_1815 or fnf:BSQ88_08525 or fnf:BSQ88_06315

7. Acetoacetyl-CoA:acetate CoA-transferase, EC 2.8.3.-, 2.8.3.8
   Acetate + Acetoacetyl-CoA <-> Acetyl-CoA + Acetoacetate  (cytosol)
   Genes: fnf:BSQ88_01640 or fnf:BSQ88_01645

Genes: fnf:BSQ88_08505, cbn:CbC4_1682, fnf:BSQ88_08500, meg:DKB62_04095, fnf:BSQ88_00815, fnf:BSQ88_01640, fnf:BSQ88_01645, fnf:BSQ88_03495, fnf:BSQ88_08040, cbt:CLH_1815, fnf:BSQ88_08525, fnf:BSQ88_06315, fnf:BSQ88_08035